Xylene degradation in Klebsiella pneumoniae (strain 342)
Subsystem of Path2Models BMID000000141308, a genome-scale metabolic model of Klebsiella pneumoniae (strain 342). It holds 18 reactions and 20 genes.
The model assigns no subsystems; reactions are grouped by the KEGG pathway of their KEGG reaction, so a group may be only a fragment of its pathway. Arrows are two-way because the pipeline did not curate directions.

reaction | equation | compartment | EC | gene rule | PMID
R02601 | H2O + 2-Hydroxy-2,4-pentadienoate ⇌ 4-hydroxy-2-oxopentanoate | intracellular | 4.2.1.-, 4.2.1.80 | KPK_2204 or MetaCyc_GI0B_2205_MONOMER | -
4-hydroxy-2-oxopentanoate pyruvate-lyase (acetaldehyde-forming) | pyruvate + acetaldehyde ⇌ 4-hydroxy-2-oxopentanoate | intracellular | 4.1.3.39 | KPK_2206 or MetaCyc_GI0B_2207_MONOMER | -
R05291 | H(+) + p-toluate + dioxygen + NADPH ⇌ cis-1,2-dihydroxy-4-methylcyclohexa-3,5-diene-1-carboxylate + NADP(+) | intracellular | 1.14.12.- | KPK_2484 or KPK_2485 or KPK_2486 | -
R05290 | H(+) + NADH(2-) + p-toluate + dioxygen ⇌ cis-1,2-dihydroxy-4-methylcyclohexa-3,5-diene-1-carboxylate + NAD(+) | intracellular | 1.14.12.-, 1.14.12.10 | KPK_2484 or KPK_2485 or KPK_2486 | -
cis-1,2-Dihydroxy-4-methylcyclohexa-3,5-diene-1-carboxylate:NAD+ oxidoreductase (decarboxylating) | H(+) + NADH(2-) + CO(2) + 4-methylcatechol ⇌ H(+) + cis-1,2-dihydroxy-4-methylcyclohexa-3,5-diene-1-carboxylate + NAD(+) | intracellular | 1.3.1.67 | KPK_2488 | -
cis-1,2-Dihydroxy-4-methylcyclohexa-3,5-diene-1-carboxylate:NADP+ oxidoreductase (decarboxylating) | CO(2) + NADPH + 4-methylcatechol ⇌ cis-1,2-dihydroxy-4-methylcyclohexa-3,5-diene-1-carboxylate + NADP(+) | intracellular | 1.3.1.67 | KPK_2488 | -
acetaldehyde:NAD+ oxidoreductase (CoA-acetylating) | H(+) + NADH(2-) + acetyl-CoA(4-) ⇌ CoA + acetaldehyde + NAD(+) | intracellular | 1.2.1.10 | KPK_1348 or KPK_2109 or KPK_2205 or MetaCyc_GI0B_1141_MONOMER or MetaCyc_GI0B_3002_MONOMER or MetaCyc_GI0B_2206_MONOMER or MetaCyc_GI0B_4881_MONOMER | -
propanal:NAD+ oxidoreductase (CoA-acylating) | H(+) + NADH(2-) + propionyl-CoA(4-) ⇌ CoA + NAD(+) + propanal | intracellular | 1.2.1.10, 1.2.1.27 | KPK_0899 | -
R05428 | H(+) + NADH(2-) + dioxygen + o-toluate ⇌ 1,6-dihydroxy-2-methylcyclohexa-2,4-diene-1-carboxylate + NAD(+) | intracellular | 1.14.12.- | KPK_2484 or KPK_2485 or KPK_2486 | -
1,2-Dihydroxy-6-methylcyclohexa-3,5-dienecarboxylate:NAD+ oxidoreductase (decarboxylating) | 1,6-dihydroxy-2-methylcyclohexa-2,4-diene-1-carboxylate + NAD(+) ⇌ NADH(2-) + 3-methylcatechol + CO(2) | intracellular | 1.3.1.68 | KPK_2488 | -
1,6-dihydroxy-5-methylcyclohexa-2,4-dienecarboxylate:NAD+ oxidoreductase (decarboxylating) | H(+) + NAD(+) + 1,2-Dihydroxy-3-methylcyclohexa-3,5-dienecarboxylate ⇌ H(+) + NADH(2-) + 3-methylcatechol + CO(2) | intracellular | 1.3.1.- | KPK_2488 | -
R05665 | H(+) + NADH(2-) + dioxygen + m-toluate ⇌ NAD(+) + 1,2-Dihydroxy-3-methylcyclohexa-3,5-dienecarboxylate | intracellular | 1.14.12.-, 1.14.12.10 | KPK_2484 or KPK_2485 or KPK_2486 | -
4-Methylbenzyl alcohol:NAD+ oxidoreductase | H(+) + NADH(2-) + p-tolualdehyde ⇌ 4-methylbenzyl alcohol + NAD(+) | intracellular | 1.1.1.90 | KPK_2404 or MetaCyc_GI0B_2405_MONOMER | -
R05347 | H(+) + NADH(2-) + m-tolualdehyde ⇌ 3-methylbenzyl alcohol + NAD(+) | intracellular | 1.1.1.90 | KPK_2404 or MetaCyc_GI0B_2405_MONOMER | -
R05348 | H(+) + NADH(2-) + o-tolualdehyde ⇌ 2-Methylbenzyl alcohol + NAD(+) | intracellular | 1.1.1.90 | KPK_2404 | -
R05298 | pyruvate + propanal ⇌ 4-hydroxy-2-oxohexanoate | intracellular | 4.1.3.-, 4.1.3.39 | KPK_2206 or MetaCyc_GI0B_2207_MONOMER | -
R05297 | 2-Hydroxy-cis-hex-2,4-dienoate + H2O ⇌ 4-hydroxy-2-oxohexanoate | intracellular | 4.2.1.132, 4.2.1.80 | KPK_2204 | -
2-Hydroxy-5-methyl-cis,cis-muconate 2-Oxo-5-methyl-cis-muconate isomerase | 2-Hydroxy-5-methyl-cis,cis-muconate ⇌ 5-methyl-2-oxo-3-hexene-1,6-dioate | intracellular | 5.3.2.- | KPK_2285 or KPK_2463 | -